One subsystem of Path2Models BMID000000141618, a genome-scale metabolic model of Nocardioides sp. (strain BAA-499 / JS614): 29 reactions and 38 genes.
The model assigns no subsystems; reactions are grouped by the KEGG pathway of their KEGG reaction, so a group may be only a fragment of its pathway. Arrows are two-way because the pipeline did not curate directions.

1. L-serine hydro-lyase [adding 1-C-(indol-3-yl)glycerol 3-phosphate; L-tryptophan and glyceraldehyde-3-phosphate-forming], EC 4.2.1.20
   H2O + D-glyceraldehyde 3-phosphate + L-tryptophan zwitterion <-> L-serine + (1S,2R)-1-C-(indol-3-yl)glycerol 3-phosphate(2-)  (intracellular)
   Genes: Noca_3025 or Noca_3026 or Noca_3949 or MetaCyc_GH4V_3070_MONOMER or MetaCyc_GH4V_3071_MONOMER or MetaCyc_GH4V_3998_MONOMER

2. (1S,2R)-1-C-(indol-3-yl)glycerol 3-phosphate D-glyceraldehyde-3-phosphate-lyase, EC 4.1.2.8, 4.2.1.20
   indole + D-glyceraldehyde 3-phosphate <-> (1S,2R)-1-C-(indol-3-yl)glycerol 3-phosphate(2-)  (intracellular)
   Genes: Noca_3025 or MetaCyc_GH4V_3070_MONOMER or MetaCyc_GH4V_3071_MONOMER or MetaCyc_GH4V_3998_MONOMER

3. 1-(2-Carboxyphenylamino)-1-deoxy-D-ribulose-5-phosphate carboxy-lyase(cyclizing), EC 4.1.1.48
   H(+) + 1-(2-carboxylatophenylamino)-1-deoxy-D-ribulose 5-phosphate(3-) <-> CO(2) + H2O + (1S,2R)-1-C-(indol-3-yl)glycerol 3-phosphate(2-)  (intracellular)
   Genes: Noca_3027 or MetaCyc_GH4V_3072_MONOMER

4. prephenate hydro-lyase (decarboxylating; phenylpyruvate-forming), EC 1.3.1.12, 4.2.1.51, 4.2.1.91
   H(+) + prephenate <-> CO(2) + H2O + keto-phenylpyruvate  (intracellular)
   Genes: Noca_0170 or MetaCyc_GH4V_173_MONOMER

5. L-arogenate hydro-lyase (decarboxylating; L-phenylalanine-forming), EC 4.2.1.51, 4.2.1.91
   H(+) + L-arogenate(1-) <-> CO(2) + H2O + L-phenylalanine  (intracellular)
   Genes: Noca_0170

6. Prephenate:NAD+ oxidoreductase(decarboxylating), EC 1.3.1.12, 1.3.1.43, 1.3.1.52
   prephenate + NAD(+) <-> NADH(2-) + CO(2) + 3-(4-hydroxyphenyl)pyruvate  (intracellular)
   Genes: Noca_2500 or MetaCyc_GH4V_2542_MONOMER

7. L-tyrosine:2-oxoglutarate aminotransferase, EC 2.6.1.1, 2.6.1.5, 2.6.1.57, 2.6.1.9
   2-oxoglutarate + L-tyrosine zwitterion <-> 3-(4-hydroxyphenyl)pyruvate + L-glutamate  (intracellular)
   Genes: Noca_3044 or Noca_4514

8. Prephenate:NADP+ oxidoreductase(decarboxylating), EC 1.3.1.13, 1.3.1.43
   CO(2) + 3-(4-hydroxyphenyl)pyruvate + NADPH <-> NADP(+) + prephenate  (intracellular)
   Genes: Noca_2500

9. Shikimate:NADP+ 3-oxidoreductase, EC 1.1.1.25, 1.1.1.282
   H(+) + NADPH + 3-Dehydroshikimate <-> NADP(+) + shikimate  (intracellular)
   Genes: Noca_2410 or MetaCyc_GH4V_2449_MONOMER

10. ATP:shikimate 3-phosphotransferase, EC 2.7.1.71
   H(+) + 3-phosphoshikimate + ADP <-> ATP + shikimate  (intracellular)
   Genes: Noca_2413 or MetaCyc_GH4V_2452_MONOMER

11. Shikimate:pyrroloquinoline-quinone 3-oxidoreductase, EC 1.1.5.8, 1.1.99.25
   3-Dehydroshikimate + pyrroloquinoline quinol(3-) <-> pyrroloquinoline quinone + shikimate  (intracellular)
   Genes: Noca_2410

12. shikimate:NAD+ 3-oxidoreductase, EC 1.1.1.-, 1.1.1.25, 1.1.1.282
   H(+) + NADH(2-) + 3-Dehydroshikimate <-> shikimate + NAD(+)  (intracellular)
   Genes: Noca_2410

13. L-phenylalanine:NAD+ oxidoreductase (deaminating), EC 1.4.1.20, 1.4.1.9
   H2O + NAD(+) + L-phenylalanine <-> H(+) + NADH(2-) + NH4(+) + keto-phenylpyruvate  (intracellular)
   Genes: Noca_3044 or Noca_4514

14. chorismate pyruvate-lyase (amino-accepting; anthranilate-forming), EC 4.1.3.27
   H(+) + anthranilate + H2O + pyruvate <-> NH4(+) + chorismate(2-)  (intracellular)
   Genes: Noca_4528

15. 5-O-(1-Carboxyvinyl)-3-phosphoshikimate phosphate-lyase (chorismate-forming), EC 4.2.3.5
   chorismate(2-) + phosphate <-> 5-O-(1-carboxylatovinyl)-3-phosphonatoshikimate  (intracellular)
   Genes: Noca_2412 or MetaCyc_GH4V_2451_MONOMER

16. Phosphoenolpyruvate:3-phosphoshikimate 5-O-(1-carboxyvinyl)-transferase, EC 2.5.1.19
   3-phosphoshikimate + phosphoenolpyruvate <-> 5-O-(1-carboxylatovinyl)-3-phosphonatoshikimate + phosphate  (intracellular)
   Genes: Noca_1700 or MetaCyc_GH4V_1726_MONOMER

17. Chorismate pyruvate-lyase (amino-accepting), EC 4.1.3.27
   H(+) + anthranilate + pyruvate + L-glutamate <-> chorismate(2-) + L-glutamine zwitterion  (intracellular)
   Genes: Noca_4528 or MetaCyc_GH4V_4583_MONOMER

18. Chorismate pyruvatemutase, EC 5.4.99.5
   chorismate(2-) <-> prephenate  (intracellular)
   Genes: Noca_2499 or MetaCyc_GH4V_2541_MONOMER

19. L-Phenylalanine:oxygen oxidoreductase (deaminating), EC 1.4.3.2
   H2O + dioxygen + L-phenylalanine <-> NH4(+) + keto-phenylpyruvate + hydrogen peroxide  (intracellular)
   Genes: Noca_3044 or Noca_4514

20. L-Tyrosine:oxygen oxidoreductase (deaminating), EC 1.4.3.2
   H(+) + H2O + dioxygen + L-tyrosine zwitterion <-> H(+) + NH4(+) + 3-(4-hydroxyphenyl)pyruvate + hydrogen peroxide  (intracellular)
   Genes: Noca_3044 or Noca_4514

21. L-tyrosine:pyruvate aminotransferase, EC 2.6.1.58
   pyruvate + L-tyrosine zwitterion <-> 3-(4-hydroxyphenyl)pyruvate + L-alanine zwitterion  (intracellular)
   Genes: Noca_3044 or Noca_4514

22. L-phenylalanine:pyruvate aminotransferase, EC 2.6.1.58
   pyruvate + L-phenylalanine <-> keto-phenylpyruvate + L-alanine zwitterion  (intracellular)
   Genes: Noca_3044 or Noca_4514

23. L-Phenylalanine:2-oxoglutarate aminotransferase, EC 2.6.1.1, 2.6.1.24, 2.6.1.42, 2.6.1.5, 2.6.1.57, 2.6.1.58, 2.6.1.60, 2.6.1.7, 2.6.1.9
   2-oxoglutarate + L-phenylalanine <-> keto-phenylpyruvate + L-glutamate  (intracellular)
   Genes: Noca_3044 or Noca_4514 or MetaCyc_GH4V_302_MONOMER

24. L-serine hydro-lyase (adding indole; L-tryptophan-forming), EC 4.2.1.122, 4.2.1.20
   H2O + L-tryptophan zwitterion <-> indole + L-serine  (intracellular)
   Genes: Noca_3026 or Noca_3949 or Noca_3025 or MetaCyc_GH4V_3070_MONOMER or MetaCyc_GH4V_3071_MONOMER or MetaCyc_GH4V_3998_MONOMER

25. Phosphoenolpyruvate:D-erythrose-4-phosphate C-(1-carboxyvinyl)transferase (phosphate hydrolysing, 2-carboxy-2-oxoethyl-forming), EC 2.5.1.54, 4.1.2.15
   H2O + D-erythrose 4-phosphate(2-) + phosphoenolpyruvate <-> 7-phospho-2-dehydro-3-deoxy-D-arabino-heptonate + phosphate  (intracellular)
   Genes: Noca_3092 or Noca_3096 or MetaCyc_GH4V_3137_MONOMER or MetaCyc_GH4V_3141_MONOMER

26. 2-Dehydro-3-deoxy-D-arabino-heptonate 7-phosphate phosphate-lyase (cyclyzing), EC 4.2.3.4, 4.6.1.3
   (-)-3-dehydroquinate + phosphate <-> 7-phospho-2-dehydro-3-deoxy-D-arabino-heptonate  (intracellular)
   Genes: Noca_2414 or MetaCyc_GH4V_2453_MONOMER

27. N-(5-Phospho-D-ribosyl)anthranilate:pyrophosphate phosphoribosyl-transferase, EC 2.4.2.18
   anthranilate + 5-phosphoribosyl diphosphate <-> diphosphate(3-) + N-(5-phosphonato-beta-D-ribosyl)anthranilate  (intracellular)
   Genes: Noca_3131 or MetaCyc_GH4V_3176_MONOMER

28. N-(5-Phospho-beta-D-ribosyl)anthranilate ketol-isomerase, EC 5.3.1.24
   N-(5-phosphonato-beta-D-ribosyl)anthranilate <-> 1-(2-carboxylatophenylamino)-1-deoxy-D-ribulose 5-phosphate(3-)  (intracellular)
   Genes: Noca_3040 or MetaCyc_GH4V_3072_MONOMER

29. 3-Dehydroquinate hydro-lyase, EC 4.2.1.10
   H2O + 3-Dehydroshikimate <-> (-)-3-dehydroquinate  (intracellular)
   Genes: Noca_2415 or MetaCyc_GH4V_2454_MONOMER

Genes: Noca_3025, Noca_3026, Noca_3949, MetaCyc_GH4V_3070_MONOMER, MetaCyc_GH4V_3071_MONOMER, MetaCyc_GH4V_3998_MONOMER, Noca_3044, Noca_4514, MetaCyc_GH4V_302_MONOMER, Noca_3092, Noca_3096, MetaCyc_GH4V_3137_MONOMER, MetaCyc_GH4V_3141_MONOMER, Noca_2412, MetaCyc_GH4V_2451_MONOMER, Noca_3027, MetaCyc_GH4V_3072_MONOMER, Noca_3040, Noca_3131, MetaCyc_GH4V_3176_MONOMER, Noca_4528, MetaCyc_GH4V_4583_MONOMER, Noca_2499, MetaCyc_GH4V_2541_MONOMER, Noca_0170, MetaCyc_GH4V_173_MONOMER, Noca_2500, MetaCyc_GH4V_2542_MONOMER, Noca_1700, MetaCyc_GH4V_1726_MONOMER, Noca_2413, MetaCyc_GH4V_2452_MONOMER, Noca_2410, MetaCyc_GH4V_2449_MONOMER, Noca_2415, MetaCyc_GH4V_2454_MONOMER, Noca_2414, MetaCyc_GH4V_2453_MONOMER

Subsystem: Phenylalanine, tyrosine and tryptophan biosynthesis